Reactions with no subsystem in Corynebacterium kroppenstedtii (strain DSM 44385 / CCUG 35717) (part 1 of 4)
Subsystem of Path2Models BMID000000140609, a genome-scale metabolic model of Corynebacterium kroppenstedtii (strain DSM 44385 / CCUG 35717). It holds 564 reactions and 354 genes.

- H2O + cystathionine <=> homocysteine zwitterion + NH4(+) + pyruvate in the intracellular. Cystathionine L-homocysteine-lyase (deaminating) (EC 4.4.1.8), encoded by CKROP_RS06600. KEGG R01285.
- H2O + hydroxylamine + an oxidized electron acceptor <=> NH4(+) + AH2 + dioxygen in the intracellular. ammonia monooxygenase (EC 1.14.99.39), no gene assigned. KEGG R09519.
- AH2 + fumarate(2-) <=> succinate(2-) + an oxidized electron acceptor in the intracellular. succinate:acceptor oxidoreductase (EC 1.3.99.1), encoded by CKROP_RS09595 or CKROP_RS09600 or CKROP_RS09605 or MetaCyc_GI7D_1923_MONOMER or MetaCyc_GI7D_1924_MONOMER or MetaCyc_GI7D_1925_MONOMER. KEGG R00412.
- AH2 + 3-(cyclohexa-1,3-dien-1-yl)-2-oxopropanoate <=> an oxidized electron acceptor + 3-[(1S)-cyclohex-3-en-1-yl)]-2-oxopropanoate in the intracellular. MNXR62455_i, no gene assigned.
- AH2 + prephenate <=> dehydroprephenate + an oxidized electron acceptor in the intracellular. MNXR62454_i, no gene assigned.
- H(+) + dehydroprephenate <=> CO(2) + H2O + 3-(cyclohexa-1,3-dien-1-yl)-2-oxopropanoate in the intracellular. MNXR21674_i, no gene assigned.
- CoA + pyruvate + NAD(+) <=> NADH(2-) + CO(2) + acetyl-CoA(4-) in the intracellular. pyruvate:NAD+ 2-oxidoreductase (CoA-acetylating) (EC 1.2.1.-, 1.2.1.51, 1.2.4.1, 1.8.1.4, 2.3.1.12), encoded by aceE or CKROP_RS07650 or CKROP_RS08545 or CKROP_RS08550 or CKROP_RS08555 or lpdA or MetaCyc_GI7D_685_MONOMER. KEGG R00209.
- acetyl-CoA(4-) + Carboxybiotin-carboxyl-carrier protein <=> malonyl-CoA(5-) + Holo-[carboxylase] in the intracellular. Acetyl-CoA:carbon-dioxide ligase (ADP-forming) (EC 6.4.1.2), encoded by CKROP_RS02205 or CKROP_RS07630. KEGG R04386.
- ATP + bicarbonate + Holo-[carboxylase] <=> Carboxybiotin-carboxyl-carrier protein + ADP + phosphate in the intracellular. biotin-carboxyl-carrier-protein:carbon-dioxide ligase (ADP-forming) (EC 6.3.4.14), encoded by CKROP_RS07630 or CKROP_RS02205. KEGG R04385.
- H(+) + 2 CoA + CO(2) + salinosporamide A <=> chloroethylmalonyl-CoA + L-3-cyclohex-2'-enylalanine + acetyl-CoA(4-) in the intracellular. MNXR62457_i, no gene assigned.
- NADH(2-) + 4-chloro-crotonyl-CoA + CO(2) <=> chloroethylmalonyl-CoA + NAD(+) in the intracellular. MNXR21672_i (EC 1.1.1.-), no gene assigned.
- CoA + 2-oxoglutarate + NAD(+) <=> NADH(2-) + CO(2) + succinyl-CoA(5-) in the intracellular. 2-Oxoglutarate dehydrogenase complex (EC 1.2.1.52, 1.2.4.2, 1.8.1.4, 2.3.1.61), encoded by sucB or CKROP_RS07650 or lpdA. KEGG R08549.
- 2 H(+) + 2-oxoglutarate + Enzyme N6-(lipoyl)lysine <=> CO(2) + [Dihydrolipoyllysine-residue succinyltransferase] S-succinyldihydrolipoyllysine in the intracellular. 2-oxoglutarate:[dihydrolipoyllysine-residue succinyltransferase]-lipoyllysine 2-oxidoreductase (decarboxylating, acceptor-succinylating) (EC 1.2.4.2), encoded by sucB or CKROP_RS07650 or lpdA. KEGG R01700.
- NAD(+) + (2R,3S)-3-isopropylmalate(2-) <=> NADH(2-) + CO(2) + 4-methyl-2-oxopentanoate in the intracellular. RXN-13158.c (EC 1.1.1.85), encoded by CKROP_RS06100 or MetaCyc_GI7D_1224_MONOMER. KEGG R10052.
- H(+) + 4-methyl-2-oxopentanoate <=> CO(2) + 3-methylbutanal in the intracellular. MNXR22907_i (EC 4.1.1.1), encoded by MetaCyc_GI7D_2033_MONOMER.
- H(+) + pyruvate + acetaldehyde <=> acetoin + CO(2) in the intracellular. MNXR24125_i, encoded by MetaCyc_GI7D_685_MONOMER.
- 2 acetaldehyde <=> acetoin in the intracellular. MNXR24604_i, encoded by MetaCyc_GI7D_2033_MONOMER.
- H(+) + formate <=> CO(2) + H2 in the intracellular. R09094, no gene assigned. KEGG R09094.
- CoA + oxidized ferredoxin + 5-chloro-4-hydroxy-2-oxopentanoate <=> 4-chloro-3-hydroxybutyryl-CoA + CO(2) + reduced ferredoxin in the intracellular. MNXR62453_i (EC 4.1.1.-), no gene assigned.
- 4-chloro-3-hydroxybutyryl-CoA <=> 4-chloro-crotonyl-CoA + H2O in the intracellular. MNXR21671_i (EC 4.2.1.-), no gene assigned.
- 2 H(+) + S-adenosyl-L-methionine + cobalt-precorrin-7 <=> CO(2) + S-adenosyl-L-homocysteine + cobalt-precorrin-8x in the intracellular. MNXR9219_i (EC 2.1.1.196), no gene assigned.
- cobalt-precorrin-8x <=> cobyrinate in the intracellular. MNXR37818_i, encoded by MetaCyc_GI7D_889_MONOMER.
- 2 H2O + 2 ATP + 2 L-glutamine zwitterion + cobyrinate <=> 3 H(+) + 2 ADP + 2 L-glutamate + 2 phosphate + cob(II)yrinic acid a,c diamide(4-) in the intracellular. MNXR63614_i (EC 6.3.5.11), encoded by MetaCyc_GI7D_1140_MONOMER.
- 3 H(+) + flavin mononucleotide + 2 cob(I)yrinate a,c-diamide <=> FMNH2 + 2 cob(II)yrinic acid a,c diamide(4-) in the intracellular. MNXR62101_i (EC 1.16.8.1), no gene assigned.
- H(+) + NADH(2-) + FMNH2 + dioxygen <=> 5,6-dimethylbenzimidazole + D-erythrose 4-phosphate(2-) + unknown + NAD(+) in the intracellular. MNXR23444_i (EC 1.14.99.40), no gene assigned.
- 3 H(+) + 2 NADH(2-) + L-histidine zwitterion <=> L-histidinol(1+) + H2O + 2 NAD(+) in the intracellular. L-Histidinol:NAD+ oxidoreductase (EC 1.1.1.23), encoded by hisD or MetaCyc_GI7D_774_MONOMER. KEGG R01158.
- H2O + fatty aldehyde + NAD(+) <=> 2 H(+) + NADH(2-) + a 2,3,4-saturated fatty acid in the intracellular. MNXR64144_i (EC 1.2.1.-), no gene assigned.
- diphosphate(3-) + AMP + a 2,3,4-saturated fatty acyl CoA <=> CoA + ATP + a 2,3,4-saturated fatty acid in the intracellular. MNXR61858_i (EC 6.2.1.3), encoded by MetaCyc_GI7D_1279_MONOMER or MetaCyc_GI7D_1319_MONOMER or MetaCyc_GI7D_1903_MONOMER or MetaCyc_GI7D_1949_MONOMER or MetaCyc_GI7D_1951_MONOMER.
- H(+) + NADH(2-) + 5-chloro-5-deoxy-D-ribono-γ-lactone <=> 5-chloro-5-deoxy-D-ribose + NAD(+) in the intracellular. MNXR21665_i, encoded by MetaCyc_GI7D_1438_MONOMER.
- 5-chloro-5-deoxy-D-ribose + phosphate <=> 5-chloro-5-deoxyribose 1-phosphate + H2O in the intracellular. MNXR21668_i (EC 3.1.3.-), no gene assigned.
- 5'-chloro-5'-deoxyadenosine + phosphate <=> 5-chloro-5-deoxyribose 1-phosphate + adenine in the intracellular. MNXR21667_i (EC 2.4.2.1), encoded by MetaCyc_GI7D_397_MONOMER.
- 2 H(+) + an epoxyqueuosine34 in tRNA + adenine + L-methionine zwitterion <=> a 7-aminomethyl-7-deazaguanosine34 in tRNA + S-adenosyl-L-methionine in the intracellular. MNXR24120_i (EC 2.4.99.17), no gene assigned.
- 7-ammoniomethyl-7-deazaguanine + a guanine34 in tRNA <=> a 7-aminomethyl-7-deazaguanosine34 in tRNA + guanine in the intracellular. MNXR63854_i (EC 2.4.2.29), encoded by MetaCyc_GI7D_173_MONOMER.
- H(+) + queuine + a guanine34 in tRNA <=> guanine + queuosine at position 34 of a tRNA in the intracellular. MNXR62085_i (EC 2.4.2.29), encoded by MetaCyc_GI7D_173_MONOMER.
- an epoxyqueuosine34 in tRNA <=> queuosine at position 34 of a tRNA in the intracellular. MNXR49556_i, no gene assigned.
- H2O + guanosine <=> aldehydo-D-ribose + guanine in the intracellular. MNXR24172_i (EC 3.2.2.1), no gene assigned.
- H2O + uridine <=> uracil + aldehydo-D-ribose in the intracellular. MNXR6175_i (EC 3.2.2.3), encoded by MetaCyc_GI7D_1705_MONOMER.
- beta-D-ribose <=> aldehydo-D-ribose in the intracellular. MNXR24255_i, no gene assigned.
- H2O + cytidine <=> aldehydo-D-ribose + cytosine in the intracellular. MNXR5507_i (EC 3.2.2.-), no gene assigned.
- H(+) + ADP + D-ribose 5-phosphate <=> aldehydo-D-ribose + ATP in the intracellular. MNXR62118_i (EC 2.7.1.15), encoded by MetaCyc_GI7D_1831_MONOMER.
- H2O + xanthosine <=> aldehydo-D-ribose + 9H-xanthine in the intracellular. MNXR24171_i (EC 3.2.2.1), encoded by MetaCyc_GI7D_1705_MONOMER.
- H2O + purine ribonucleoside <=> aldehydo-D-ribose + purine nucleobase in the intracellular. MNXR37246_i (EC 3.2.2.1), encoded by MetaCyc_GI7D_1705_MONOMER.
- H2O + inosine <=> aldehydo-D-ribose + hypoxanthine in the intracellular. MNXR20463_i (EC 3.2.2.2), no gene assigned.
- H2O + adenosine <=> adenine + aldehydo-D-ribose in the intracellular. MNXR20082_i (EC 3.2.2.7), no gene assigned.
- 5'-deoxy-5'-fluoroadenosine + phosphate <=> 5-fluoro-5-deoxy-D-ribose-1-phosphate + adenine in the intracellular. MNXR21687_i (EC 2.4.2.1), encoded by MetaCyc_GI7D_397_MONOMER.
- 5-fluoro-5-deoxy-D-ribose-1-phosphate <=> 5-fluoro-5-deoxy-d-ribulose-1-phosphate in the intracellular. MNXR21688_i (EC 5.3.1.-), no gene assigned.
- fluoroacetaldehyde + glycerone phosphate <=> 5-fluoro-5-deoxy-d-ribulose-1-phosphate in the intracellular. MNXR21689_i, no gene assigned.
- a purine 2'-deoxyribonucleoside: + phosphate <=> purine nucleobase + 2-deoxy-alpha-D-ribose 1-phosphate(2-) in the intracellular. RXN-14029, encoded by MetaCyc_GI7D_397_MONOMER.
- purine ribonucleoside + phosphate <=> alpha-D-ribose 1-phosphate(2-) + purine nucleobase in the intracellular. MNXR37237_i (EC 2.4.2.1), encoded by MetaCyc_GI7D_397_MONOMER.
- purine ribonucleoside + arsenate(2-) <=> ribose-1-arsenate + purine nucleobase in the intracellular. MNXR37677_i (EC 2.4.2.1), encoded by MetaCyc_GI7D_397_MONOMER.
- 2 H(+) + NADH(2-) + urate <=> 9H-xanthine + H2O + NAD(+) in the intracellular. MNXR26379_i (EC 1.17.1.4), no gene assigned.
- H2O + fatty aldehyde + NAD(+) <=> 2 H(+) + NADH(2-) + a straight chain 2,3,4-saturated fatty acid in the intracellular. MNXR64148_i (EC 1.2.1.-), no gene assigned.
- diphosphate(3-) + AMP + a straight chain 2,3,4-saturated fatty acyl CoA <=> CoA + ATP + a straight chain 2,3,4-saturated fatty acid in the intracellular. MNXR64149_i (EC 6.2.1.-), encoded by MetaCyc_GI7D_1279_MONOMER or MetaCyc_GI7D_1319_MONOMER or MetaCyc_GI7D_1903_MONOMER or MetaCyc_GI7D_1949_MONOMER or MetaCyc_GI7D_1951_MONOMER.
- phytenal: C20H38O + NAD(+) + H2O <=> phytenate: C20H37O2 + NADH(2-) + 2 H(+) in the intracellular. RXN66-479, no gene assigned.
- H(+) + NADH(2-) + 3,24-dioxocholest-4-en-26-oyl-CoA <=> NAD(+) + 24-hydroxy-3-oxocholest-4-en-26-oyl-CoA in the intracellular. MNXR22320_i (EC 1.1.1.35), encoded by MetaCyc_GI7D_258_MONOMER or MetaCyc_GI7D_1328_MONOMER or MetaCyc_GI7D_1950_MONOMER.
- 5 H(+) + NADH(2-) + L-glutamine residue <=> 4 H(+) + an ubiquinol + NAD(+) in the intracellular. MNXR62045_i (EC 1.6.5.3), encoded by MetaCyc_GI7D_1995_MONOMER.
- L-glutamine residue + sn-glycerol 3-phosphate(2-) <=> an ubiquinol + glycerone phosphate in the intracellular. MNXR63900_i (EC 1.1.5.3), no gene assigned.
- (S)-dihydroorotate + L-glutamine residue <=> an ubiquinol + orotate in the intracellular. MNXR63948_i (EC 1.3.5.2, 1.3.99.11), encoded by MetaCyc_GI7D_913_MONOMER.
- 2 a reduced c-type cytochrome + L-glutamine residue <=> an ubiquinol + 2 ferricytochrome c in the intracellular. MNXR61449_i (EC 1.10.2.2), encoded by MetaCyc_GI7D_704_MONOMER or MetaCyc_GI7D_706_MONOMER.
- H2O + pyruvate + L-glutamine residue <=> CO(2) + an ubiquinol + acetate in the intracellular. MNXR62394_i (EC 1.2.5.1), encoded by MetaCyc_GI7D_685_MONOMER.
- beta-D-glucose + L-glutamine residue <=> an ubiquinol + D-glucono-1,5-lactone in the intracellular. MNXR61961_i (EC 1.1.5.2), no gene assigned.
- succinate(2-) + L-glutamine residue <=> an ubiquinol + fumarate(2-) in the intracellular. MNXR64189_i (EC 1.3.5.1), encoded by MetaCyc_GI7D_1924_MONOMER.
- succinate(2-) + a menaquinone <=> a menaquinol + fumarate(2-) in the intracellular. MNXR52112_i (EC 1.3.5.4), encoded by MetaCyc_GI7D_1924_MONOMER.
- a menaquinol + oxaloacetate <=> a menaquinone + (S)-malate in the intracellular. MNXR52452_i (EC 1.1.5.4), no gene assigned.
- protoporphyrinogen(2-) + 3 a menaquinone <=> 3 a menaquinol + Protoporphyrin in the intracellular. MNXR63934_i (EC 1.3.5.3), no gene assigned.
- a quinone + (S)-malate <=> a quinol + oxaloacetate in the intracellular. MNXR37177_i (EC 1.1.5.4), encoded by MetaCyc_GI7D_1144_MONOMER.
- H(+) + a quinone + NADPH <=> a quinol + NADP(+) in the intracellular. NADPH:quinone oxidoreductase (EC 1.6.5.10, 1.6.5.2), encoded by MetaCyc_GI7D_2008_MONOMER. KEGG R07359.
- 3 H(+) + NADP(+) + 131-oxo-magnesium-protoporphyrin IX 13-monomethyl ester <=> NADPH + 131-hydroxy-magnesium-protoporphyrin IX 13-monomethyl ester in the intracellular. MNXR37827_i (EC 1.14.13.-), no gene assigned.
- H2O + NADPH + magnesium-protoporphyrin IX 13-monomethyl ester <=> 3 H(+) + NADP(+) + 131-hydroxy-magnesium-protoporphyrin IX 13-monomethyl ester in the intracellular. MNXR52397_i (EC 1.14.13.-), no gene assigned.
- H(+) + cobalt-precorrin-6A + NADPH <=> cobalt-precorrin-6B + NADP(+) in the intracellular. MNXR1262_i, encoded by MetaCyc_GI7D_892_MONOMER.
- H(+) + S-adenosyl-L-homocysteine + cobalt-precorrin-7 <=> S-adenosyl-L-methionine + cobalt-precorrin-6B in the intracellular. MNXR17541_i (EC 2.1.1.-), no gene assigned.
- 5'-chloro-5'-deoxyadenosine + L-methionine zwitterion <=> S-adenosyl-L-methionine + Cl(-) in the intracellular. S-adenosyl-L-methionine:chloride adenosyltransferase (EC 2.5.1.94), no gene assigned. KEGG R09639.
- 2 H(+) + S-adenosyl-L-homocysteine + cobalt-precorrin-6A <=> S-adenosyl-L-methionine + cobalt-precorrin-5B in the intracellular. MNXR9218_i (EC 2.1.1.195), no gene assigned.
- H2O + cobalt-precorrin-5A <=> H(+) + cobalt-precorrin-5B + acetaldehyde in the intracellular. MNXR9226_i (EC 3.7.1.12), no gene assigned.
- H(+) + pyruvate <=> CO(2) + acetaldehyde in the intracellular. pyruvate carboxy-lyase (acetaldehyde-forming) (EC 4.1.1.1, 4.1.1.7, 4.1.1.72, 4.1.1.74, 4.1.1.82), no gene assigned. KEGG R00224.
- 2 H2O + acetaldehyde <=> hydrogen peroxide + ethanol in the intracellular. MNXR1047_i (EC 1.11.1.6), encoded by MetaCyc_GI7D_187_MONOMER.
- 4-fluoro-L-threonine zwitterion + acetaldehyde <=> L-threonine zwitterion + fluoroacetaldehyde in the intracellular. fluoroacetaldehyde:L-threonine aldehydetransferase (EC 2.2.1.8), encoded by MetaCyc_GI7D_567_MONOMER. KEGG R07247.
- H2O + fluoroacetaldehyde + NAD(+) <=> 2 H(+) + NADH(2-) + fluoroacetate in the intracellular. fluoroacetaldehyde:NAD+ oxidoreductase (EC 1.2.1.69), no gene assigned. KEGG R07156.
- H(+) + NADH(2-) + 3,22-dioxochol-4-en-24-oyl-CoA <=> NAD(+) + 22-hydroxy-3-oxochol-4-en-24-oyl-CoA in the intracellular. MNXR22324_i (EC 1.1.1.35), encoded by MetaCyc_GI7D_258_MONOMER or MetaCyc_GI7D_1328_MONOMER or MetaCyc_GI7D_1950_MONOMER.
- H(+) + NADH(2-) + acetoacetyl-CoA <=> (S)-3-hydroxybutanoyl-CoA(4-) + NAD(+) in the intracellular. MNXR62429_i (EC 1.1.1.35), encoded by MetaCyc_GI7D_258_MONOMER or MetaCyc_GI7D_1950_MONOMER.
- H(+) + NADPH + acetoacetyl-CoA <=> (S)-3-hydroxybutanoyl-CoA(4-) + NADP(+) in the intracellular. MNXR61626_i (EC 1.1.1.157), encoded by MetaCyc_GI7D_1328_MONOMER.
- H(+) + NADPH + precorrin-6A <=> NADP(+) + precorrin-6B in the intracellular. MNXR32099_i (EC 1.3.1.54), encoded by MetaCyc_GI7D_892_MONOMER.
- H(+) + (S)-2-hydroxy-2-ethyl-3-oxobutanoate + NADPH <=> (2R,3R)-2,3-dihydroxy-3-methylpentanoate + NADP(+) in the intracellular. MNXR3146_i (EC 1.1.1.86), encoded by MetaCyc_GI7D_1227_MONOMER.
- H(+) + NADPH + acetoacetyl-CoA <=> (R)-3-hydroxybutanoyl-CoA(4-) + NADP(+) in the intracellular. MNXR63284_i (EC 1.1.1.36), encoded by MetaCyc_GI7D_1328_MONOMER.
- H(+) + NADPH + selenodiglutathione(2-) <=> H(+) + NADP(+) + glutathione + glutathioselenol(1-) in the intracellular. MNXR62701_i, no gene assigned.
- H(+) + NADPH + glutathioselenol(1-) <=> NADP(+) + glutathione + hydrogen selenide in the intracellular. MNXR62703_i, no gene assigned.
- glutathione + intracellular S0 <=> S-sulfanylglutathionate(1-) in the intracellular. MNXR23095_i, no gene assigned.
- 2 H(+) + 2 S-sulfanylglutathionate(1-) <=> bisorganyltrisulfane + hydrogen sulfide in the intracellular. MNXR37333_i, no gene assigned.
- a DsrC protein with an intramolecular disulfide bond + hydrogen sulfide <=> [DsrC] persulfide in the intracellular. MNXR37478_i, no gene assigned.
- 3 H2O + [DsrC] persulfide <=> HSO(3)(-) + a DsrC protein with an intramolecular disulfide bond in the intracellular. MNXR21811_i (EC 1.8.99.1), encoded by MetaCyc_GI7D_1674_MONOMER.
- a DsrC protein with an intramolecular disulfide bond <=> a DsrC sulfur carrier protein in the intracellular. MNXR21792_i, no gene assigned.
- 3 H2O + [DsrC] persulfide <=> HSO(3)(-) + a DsrC sulfur carrier protein in the intracellular. MNXR21790_i (EC 1.8.99.1), encoded by MetaCyc_GI7D_1674_MONOMER.
- a DsrEFH complex + [DsrC] persulfide <=> [DsrEFH complex] persulfide + a DsrC sulfur carrier protein in the intracellular. MNXR21810_i, no gene assigned.
- a DsrEFH complex + a perthiol <=> [DsrEFH complex] persulfide + holo-[acyl-carrier protein] in the intracellular. MNXR37480_i, no gene assigned.
- intracellular S0 + holo-[acyl-carrier protein] <=> a perthiol + intracellular S0 in the intracellular. MNXR37479_i, no gene assigned.
- 1-palmitoyl-sn-glycerol 3-phosphate + a palmitoyl-[acp] <=> dipalmitoyl phosphatidate + holo-[acyl-carrier protein] in the intracellular. MNXR38007_i (EC 2.3.1.51), encoded by MetaCyc_GI7D_712_MONOMER.
- a 1,2-diacylglycerol-3-phosphate + holo-[acyl-carrier protein] <=> 1-acyl-sn-glycerol 3-phosphate + a 2,3,4-saturated fatty acyl-[acp] in the intracellular. MNXR63931_i (EC 2.3.1.51), encoded by MetaCyc_GI7D_712_MONOMER.
- a 1,2-diacylglycerol-3-phosphate + holo-[acyl-carrier protein] <=> 1-acyl-sn-glycerol 3-phosphate + acyl-[acyl-carrier protein] in the intracellular. acyl-ACP:1-acyl-sn-glycerol-3-phosphate 2-O-acyltransferase (EC 2.3.1.51), encoded by MetaCyc_GI7D_712_MONOMER. KEGG R09381.
- acyl-[acyl-carrier protein] + a reduced flavodoxin + dioxygen <=> a 7-hydroxy-long-chain acyl-[acp]: + an oxidized flavodoxin + H2O in the intracellular. RXN-13835, no gene assigned.
- 7-oxoheptanoyl-[acyl-carrier-protein]: + an oxidized flavodoxin + H2O <=> a pimelyl-[acp] + a reduced flavodoxin + H(+) in the intracellular. RXN-13837, no gene assigned.
- acyl-[acyl-carrier protein] + 2 a reduced flavodoxin + 3 dioxygen <=> a pimelyl-[acp] + an n-alkanal + 2 an oxidized flavodoxin + 3 H2O + H(+) in the intracellular. RXN-13834, no gene assigned.
- H(+) + a pimelyl-[acp] + L-alanine zwitterion <=> 8-amino-7-oxononanoic acid zwitterion + CO(2) + holo-[acyl-carrier protein] in the intracellular. MNXR37414_i (EC 2.3.1.47), encoded by MetaCyc_GI7D_1492_MONOMER.
- an octanoyl-[acp] + lipoylprotein <=> a [lipoyl-carrier protein] N6-octanoyl-L-lysine + holo-[acyl-carrier protein] in the intracellular. MNXR63989_i (EC 2.3.1.181), encoded by MetaCyc_GI7D_691_MONOMER.
- ATP + octanoate + lipoylprotein <=> diphosphate(3-) + AMP + a [lipoyl-carrier protein] N6-octanoyl-L-lysine in the intracellular. MNXR63877_i, no gene assigned.
- 2 5'-deoxyadenosine + 2 L-methionine zwitterion + a [lipoyl-carrier protein] N6-lipoyl-L-lysine <=> 2 S-adenosyl-L-methionine + a [lipoyl-carrier protein] N6-octanoyl-L-lysine + 2 hydrogen sulfide in the intracellular. MNXR63990_i (EC 2.8.1.8), encoded by MetaCyc_GI7D_690_MONOMER.
- H(+) + S-adenosyl-L-homocysteine + cobalt-precorrin-3 <=> S-adenosyl-L-methionine + cobalt-precorrin-2 in the intracellular. MNXR37815_i (EC 2.1.1.151), encoded by MetaCyc_GI7D_890_MONOMER.
- 4 H(+) + cobalt-precorrin-2 <=> precorrin-2(7-) + Co(2+) in the intracellular. MNXR63613_i (EC 4.99.1.3), no gene assigned.
- S-adenosyl-L-homocysteine + precorrin-2(7-) <=> S-adenosyl-L-methionine + precorrin-1(8-) in the intracellular. MNXR6043_i (EC 2.1.1.107), no gene assigned.
- H(+) + S-adenosyl-L-homocysteine + precorrin-1(8-) <=> S-adenosyl-L-methionine + uroporphyrinogen III(8-) in the intracellular. S-adenosyl-L-methionine:uroporphyrinogen-III C-methyltransferase (EC 2.1.1.107), encoded by MetaCyc_GI7D_1139_MONOMER. KEGG R07237.
- precorrin-7: C44H52N4O14 + S-adenosyl-L-methionine <=> precorrin-8X(7-) + S-adenosyl-L-homocysteine + 2 H(+) in the intracellular. RXN-13826, encoded by MetaCyc_GI7D_894_MONOMER.
- precorrin-6B + S-adenosyl-L-methionine <=> precorrin-7: C44H52N4O14 + S-adenosyl-L-homocysteine + CO(2) + 3 H(+) in the intracellular. RXN-13824, encoded by MetaCyc_GI7D_894_MONOMER.
- S-adenosyl-L-homocysteine + cobalt-precorrin-5A <=> S-adenosyl-L-methionine + cobalt-precorrin-4 in the intracellular. MNXR37817_i (EC 2.1.1.133), encoded by MetaCyc_GI7D_893_MONOMER.
- H(+) + S-adenosyl-L-methionine + cobalt-precorrin-3 <=> S-adenosyl-L-homocysteine + cobalt-precorrin-4 in the intracellular. MNXR37816_i (EC 2.1.1.131), encoded by MetaCyc_GI7D_890_MONOMER or MetaCyc_GI7D_891_MONOMER.
- 2 H(+) + precorrin-4(8-) + S-adenosyl-L-homocysteine <=> S-adenosyl-L-methionine + precorrin-3B in the intracellular. MNXR36765_i (EC 2.1.1.131), encoded by MetaCyc_GI7D_890_MONOMER or MetaCyc_GI7D_891_MONOMER.
- H2O + NAD(+) + precorrin-3B <=> H(+) + NADH(2-) + precorrin-3A(7-) + dioxygen in the intracellular. MNXR37261_i (EC 1.14.13.83), encoded by MetaCyc_GI7D_888_MONOMER.
- H(+) + NADH(2-) + 3-[(3aS,4S,5R,7aS)-5-hydroxy-7a-methyl-1-oxo-octahydro-1H-inden-4-yl]-3-oxopropanoyl-CoA <=> NAD(+) + 3-[(3aS,4S,5R,7aS)-5-hydroxy-7a-methyl-1-oxo-octahydro-1H-inden-4-yl]-3-hydroxypropanoyl-CoA in the intracellular. MNXR22345_i (EC 1.1.1.35), encoded by MetaCyc_GI7D_258_MONOMER or MetaCyc_GI7D_1328_MONOMER or MetaCyc_GI7D_1950_MONOMER.
- H2O + (2E)-3-[(3aS,4S,5R,7aS)-5-hydroxy-7a-methyl-1-oxo-octahydro-1H-inden-4-yl]prop-2-enoyl-CoA <=> 3-[(3aS,4S,5R,7aS)-5-hydroxy-7a-methyl-1-oxo-octahydro-1H-inden-4-yl]-3-hydroxypropanoyl-CoA in the intracellular. MNXR22344_i (EC 4.2.1.-), no gene assigned.
- H(+) + NADH(2-) + 4-hydroxybenzoyl-acetyl-CoA <=> 3-(4-hydroxyphenyl)-3-hydroxy-propionyl-CoA + NAD(+) in the intracellular. MNXR21331_i (EC 1.1.1.35), encoded by MetaCyc_GI7D_258_MONOMER or MetaCyc_GI7D_1328_MONOMER or MetaCyc_GI7D_1950_MONOMER.
- H2O + 4-coumaroyl-CoA <=> 3-(4-hydroxyphenyl)-3-hydroxy-propionyl-CoA in the intracellular. MNXR21330_i (EC 4.2.1.17), encoded by MetaCyc_GI7D_258_MONOMER or MetaCyc_GI7D_419_MONOMER or MetaCyc_GI7D_451_MONOMER or MetaCyc_GI7D_530_MONOMER or MetaCyc_GI7D_570_MONOMER.
- H(+) + NADH(2-) + 3-oxohexanoyl-CoA <=> (S)-3-hydroxyhexanoyl-CoA + NAD(+) in the intracellular. MNXR62629_i (EC 1.1.1.35), encoded by MetaCyc_GI7D_258_MONOMER or MetaCyc_GI7D_1950_MONOMER.
- H(+) + NADH(2-) + 3-oxodecanoyl-CoA <=> (S)-3-hydroxydecanoyl-CoA + NAD(+) in the intracellular. MNXR62610_i (EC 1.1.1.35), encoded by MetaCyc_GI7D_258_MONOMER or MetaCyc_GI7D_1950_MONOMER.
- H(+) + NADH(2-) + 3-oxo-fatty acyl-CoA(4-) <=> a (3S)-3-hydroxyacyl-CoA + NAD(+) in the intracellular. MNXR61444_i (EC 1.1.1.211, 1.1.1.35), encoded by MetaCyc_GI7D_258_MONOMER or MetaCyc_GI7D_1950_MONOMER or MetaCyc_GI7D_1328_MONOMER.
- a (3R)-3-hydroxyacyl-CoA <=> a (3S)-3-hydroxyacyl-CoA in the intracellular. MNXR20609_i (EC 5.1.2.3), encoded by MetaCyc_GI7D_258_MONOMER.
- H2O + a trans-2-enoyl-CoA <=> a (3S)-3-hydroxyacyl-CoA in the intracellular. MNXR20333_i (EC 4.2.1.17, 4.2.1.74), encoded by MetaCyc_GI7D_258_MONOMER or MetaCyc_GI7D_419_MONOMER or MetaCyc_GI7D_451_MONOMER or MetaCyc_GI7D_530_MONOMER or MetaCyc_GI7D_570_MONOMER.
- H(+) + NADH(2-) + an oxidized electron acceptor <=> AH2 + NAD(+) in the intracellular. NADH:acceptor oxidoreductase (EC 1.6.99.3, 1.6.99.5), encoded by MetaCyc_GI7D_869_MONOMER. KEGG R00281.
- 2 H(+) + 2-iminoacetate + 5'-deoxyadenosine + L-methionine zwitterion + 4-methylphenol + an oxidized electron acceptor <=> S-adenosyl-L-methionine + AH2 + L-tyrosine zwitterion in the intracellular. MNXR57578_i (EC 4.1.99.19), no gene assigned.
- AH2 + benzoylsuccinyl-CoA <=> 2-carboxymethyl-3-hydroxyphenylpropionyl-CoA + an oxidized electron acceptor in the intracellular. MNXR63676_i, encoded by MetaCyc_GI7D_258_MONOMER or MetaCyc_GI7D_1950_MONOMER.
- H(+) + 2-acetyllactate + an oxidized electron acceptor <=> CO(2) + butane-2,3-dione + AH2 in the intracellular. MNXR63289_i, no gene assigned.
- 2 H(+) + AMP + HSO(3)(-) + an oxidized electron acceptor <=> AH2 + adenosine 5'-phosphosulfate in the intracellular. AMP,sulfite:acceptor oxidoreductase (adenosine-5'-phosphosulfate-forming) (EC 1.8.99.2), encoded by MetaCyc_GI7D_1673_MONOMER. KEGG R00860.
- AH2 + (2E)-3-[(3aS,4S,5R,7aS)-5-hydroxy-7a-methyl-1-oxo-octahydro-1H-inden-4-yl]prop-2-enoyl-CoA <=> 5-hydroxy-3-[(3aS,4S,5R,7aS)-7a-methyl-1,5-dioxo-octahydro-1H-inden-4-yl]propanoyl-CoA + an oxidized electron acceptor in the intracellular. MNXR62680_i (EC 1.3.99.-), encoded by MetaCyc_GI7D_606_MONOMER.
- H(+) + NADPH + 3-[(3aS,4S,7aS)-7a-methyl-1,5-dioxo-octahydro-1H-inden-4-yl]propanoyl-CoA <=> 5-hydroxy-3-[(3aS,4S,5R,7aS)-7a-methyl-1,5-dioxo-octahydro-1H-inden-4-yl]propanoyl-CoA + NADP(+) in the intracellular. MNXR22342_i (EC 1.1.1.145), no gene assigned.
- (4S)-4-hydroxy-2,3,4,5-tetrahydro-(2S)-dipicolinate + NADPH + H(+) <=> (S)-2,3,4,5-tetrahydrodipicolinate(2-) + NADP(+) + H2O in the intracellular. RXN-14014, encoded by MetaCyc_GI7D_1117_MONOMER.
- H(+) + 2 reduced ferredoxin + NADP(+) <=> 2 oxidized ferredoxin + NADPH in the intracellular. Ferredoxin:NADP+ oxidoreductase (EC 1.18.1.2), encoded by MetaCyc_GI7D_1669_MONOMER. KEGG R01195.
- reduced ferredoxin + an oxidized plastocyanin <=> oxidized ferredoxin + hnu + a reduced plastocyanin in the intracellular. plastocyanin:ferredoxin oxidoreductase (light-dependent) (EC 1.97.1.12), no gene assigned. KEGG R09542.
- 2 plastoquinol-9 + dioxygen <=> 2 plastoquinone-9 + 2 H2O + 4 hnu in the intracellular. MNXR26753_i (EC 1.10.3.9), no gene assigned.
- 2 H(+) + plastoquinol-9 + 2 an oxidized plastocyanin <=> 4 H(+) + plastoquinone-9 + 2 a reduced plastocyanin in the intracellular. Plastoquinol:oxidized-plastocyanin oxidoreductase (EC 1.10.9.1, 1.10.99.1), no gene assigned. KEGG R08409.
- plastoquinol-9 + 9,9',15-tri-cis-zeta-carotene <=> plastoquinone-9 + 15,9'-di-cis-phytofluene in the intracellular. MNXR22015_i (EC 1.3.5.5), encoded by MetaCyc_GI7D_721_MONOMER.
- plastoquinol-9 + 15,9'-di-cis-phytofluene <=> plastoquinone-9 + 15-cis-phytoene in the intracellular. MNXR22014_i (EC 1.3.5.5), encoded by MetaCyc_GI7D_721_MONOMER.
- 2 plastoquinol-9 + 9,9',15-tri-cis-zeta-carotene <=> 2 plastoquinone-9 + 15-cis-phytoene in the intracellular. MNXR21412_i (EC 1.3.5.5), encoded by MetaCyc_GI7D_721_MONOMER.
- 2 trans,trans,cis-Geranylgeranyl diphosphate <=> 2 diphosphate(3-) + 15-cis-phytoene in the intracellular. MNXR62927_i (EC 2.5.1.32), encoded by MetaCyc_GI7D_1322_MONOMER.
- ATP + a tRNA precursor + 2 CTP(3-) <=> 3 diphosphate(3-) + a tRNA containing a 3' CCA end in the intracellular. MNXR24844_i (EC 2.7.7.72), encoded by MetaCyc_GI7D_2066_MONOMER.
- diphosphate(3-) + (Z)-15-tetracosenoyl-CoA + AMP <=> CoA + ATP + nervonate in the intracellular. MNXR55353_i (EC 6.2.1.3), encoded by MetaCyc_GI7D_1279_MONOMER or MetaCyc_GI7D_1319_MONOMER or MetaCyc_GI7D_1903_MONOMER or MetaCyc_GI7D_1949_MONOMER or MetaCyc_GI7D_1951_MONOMER.
- pristanate + CoA + ATP <=> pristanoyl-CoA + diphosphate(3-) + AMP in the intracellular. RXN66-484, encoded by MetaCyc_GI7D_1279_MONOMER or MetaCyc_GI7D_1319_MONOMER or MetaCyc_GI7D_1903_MONOMER or MetaCyc_GI7D_1949_MONOMER or MetaCyc_GI7D_1951_MONOMER.
- acetate + ATP + a [citrate-lyase] (thiol form) <=> diphosphate(3-) + AMP + a [citrate-lyase] (acetyl form) in the intracellular. MNXR20224_i (EC 6.2.1.22), no gene assigned.
- S-acetylphosphopantotheine(2-) + a [citrate-lyase] (thiol form) <=> D-pantetheine 4'-phosphate + a [citrate-lyase] (acetyl form) in the intracellular. MNXR19391_i (EC 2.3.1.49), no gene assigned.
- 6 H2O + a [citrate-lyase] (acetyl form) <=> 6 acetate + a [citrate-lyase] (thiol form) in the intracellular. MNXR20227_i (EC 3.1.2.16), no gene assigned.
- citrate <=> acetate + oxaloacetate in the intracellular. citrate oxaloacetate-lyase (forming acetate from the pro-S carboxymethyl group of citrate) (EC 4.1.3.6), encoded by CKROP_RS02355 or CKROP_RS02180 or MetaCyc_GI7D_477_MONOMER. KEGG R00362.
- H(+) + thioredoxin + trioxidosulfanidosulfate(1-) + O-acetyl-L-serine zwitterion <=> thioredoxin disulfide + acetate + L-cysteine zwitterion + HSO(3)(-) in the intracellular. O3-acetyl-L-serine:thiosulfate 2-amino-2-carboxyethyltransferase (reducing, L-cysteine-forming) (EC 2.5.1.47, 2.5.1.49, 4.2.99.8), encoded by cysK or CKROP_RS07755. KEGG R04859.
- citrate + a [citrate-lyase] (acetyl form) <=> a [citrate-lyase] (citryl form) + acetate in the intracellular. MNXR20229_i (EC 2.8.3.10), encoded by MetaCyc_GI7D_477_MONOMER.
- oxaloacetate + a [citrate-lyase] (acetyl form) <=> a [citrate-lyase] (citryl form) in the intracellular. MNXR20228_i (EC 4.1.3.34), encoded by MetaCyc_GI7D_477_MONOMER.